One subsystem of Hyphomicrobium-nitrativorans (paromita98/RECONSTRUCTION-OF-GENOME-SCALE-METABOLIC-MODEL), a genome-scale metabolic model of Hyphomicrobium nitrativorans: 4 reactions.

1. 3alpha-Hydroxy-5beta-cholanate:NAD+ oxidoreductase, EC 1.1.1.52
   NAD + Lithocholate <=> H+ + NADH + 3-Oxo-5beta-cholanate  (cytosol)

2. 3,7,12-trioxo-5beta-cholanate dehydrogenase, EC 1.1.1.52
   NAD + Cholate <=> H+ + NADH + (5beta,7alpha,12alpha)-7,12-dihydroxy-3-oxocholan-24-oate  (cytosol)

3. 3alpha-hydroxycholanate dehydrogenase (NAD+) utilizing DCA, EC 1.1.1.52
   NAD + Deoxycholate <=> H+ + NADH + (5beta,12alpha)-12-hydroxy-3-oxocholan-24-oate  (cytosol)

4. 3-alpha hydroxysteroid dehydrogenase, NAD+ dependent, EC 1.1.1.52
   NAD [cytosol] + Cholate [extracellular space] <=> H+ [cytosol] + NADH [cytosol] + (5beta,7alpha,12alpha)-7,12-dihydroxy-3-oxocholan-24-oate [extracellular space]

Subsystem: bile acid 7alpha-dehydroxylation